AGORA2 Salmonella enterica subsp enterica serovar Paratyphi A str JX05 19: Lipopolysaccharide biosynthesis
Organism: Salmonella enterica subsp enterica serovar Paratyphi A str JX05 19
30 reactions and 22 genes.

reaction | equation | compartment | EC | gene rule | PMID
3-deoxy-D-manno-octulosonic-acid 8-phosphate synthease, reversible | D-Arabinose 5-phosphate + H2O + Phosphoenolpyruvate <-> 3-Deoxy-D-manno-octulosonate 8-phosphate + phosphate | cytosol | 2.5.1.55 | JXSPA_RS11825 | -
3-deoxy-manno-octulosonate-8-phosphatase | H2O + 3-Deoxy-D-manno-octulosonate 8-phosphate -> 3-Deoxy-D-manno-2-octulosonate + phosphate | cytosol | 3.1.3.45 | JXSPA_RS21285 | -
3-deoxy-manno-octulosonate cytidylyltransferase | CTP + 3-Deoxy-D-manno-2-octulosonate -> CMP-3-deoxy-D-manno-octulosonate + Diphosphate | cytosol | 2.7.7.38 | JXSPA_RS15005 | -
3-deoxy-D-manno-octulosonic acid transferase | CMP-3-deoxy-D-manno-octulosonate + KDO-lipid IV(A) <-> CMP + H+ + KDO(2)-lipid IV(A) | cytosol | 2.4.99.13 | - | -
Endotoxin Synthesis (lauroyl transferase) | Dodecanoyl-ACP (n-C12:0ACP) + KDO(2)-lipid IV(A) -> acyl carrier protein + KDO(2)-lipid IV(A) with laurate | cytosol | 2.3.1.- | JXSPA_RS08985 or JXSPA_RS0105280 or JXSPA_RS11275 | -
Endotoxin Synthesis (myristoyl transferase) | KDO(2)-lipid IV(A) with laurate + Myristoyl-ACP (n-C14:0ACP) -> acyl carrier protein + KDO(2)-lipid (A) | cytosol | 2.3.1.- | - | -
heptosyltransferase I (LPS core synthesis) | ADP-L-glycero-D-manno-heptose + KDO(2)-lipid (A) -> ADP + H+ + heptosyl-kdo2-lipidA | cytosol | 2.4.1.- | JXSPA_RS22970 | -
heptosyltransferase II (LPS core synthesis) | ADP-L-glycero-D-manno-heptose + heptosyl-kdo2-lipidA -> ADP + H+ + heptosyl-heptosyl-kdo2-lipidA | cytosol | 2.4.1.- | JXSPA_RS22965 | -
LPS heptose kinase I (LPS core synthesis) | ATP + heptosyl-heptosyl-kdo2-lipidA -> ADP + H+ + phospho-heptosyl-heptosyl-kdo2-lipidA | cytosol | 2.7.1.166 | JXSPA_RS23015 | -
heptosyltransferase III (LPS core synthesis) | ADP-L-glycero-D-manno-heptose + phospho-heptosyl-heptosyl-kdo2-lipidA -> ADP + H+ + heptosyl-phospho-heptosyl-heptosyl-kdo2-lipidA | cytosol | 2.4.1.- | JXSPA_RS23025 | -
LPS heptose kinase II (LPS core synthesis) | ATP + heptosyl-phospho-heptosyl-heptosyl-kdo2-lipidA -> ADP + H+ + phospho-heptosyl-phospho-heptosyl-heptosyl-kdo2-lipidA | cytosol | 2.7.1.167 | JXSPA_RS22990 | -
3-deoxy-D-manno-octulosonic acid transferase III (LPS core biosynthesis) | CMP-3-deoxy-D-manno-octulosonate + phospho-heptosyl-phospho-heptosyl-heptosyl-kdo2-lipidA -> CMP + H+ + kdo-phospho-heptosyl-phospho-heptosyl-heptosyl-kdo2-lipidA | cytosol | 2.4.99.12 | JXSPA_RS22985 | -
rhamnosyltransferase I (LPS core biosynthesis) | dTDP-L-rhamnose + kdo-phospho-heptosyl-phospho-heptosyl-heptosyl-kdo2-lipidA -> dTDP + H+ + inner core oligosaccharide lipid A (E coli) | cytosol | 2.4.1.- | - | -
glucosyltransferase I (LPS core synthesis) | inner core oligosaccharide lipid A (E coli) + UDPglucose -> glucosyl-inner core oligosaccharide lipid A + H+ + UDP | cytosol | 2.4.1.- | JXSPA_RS23020 | -
galactosyltransferase I (LPS core synthesis) | glucosyl-inner core oligosaccharide lipid A + UDPglucose -> galactosyl-glucosyl-inner core oligosaccharide lipid A + H+ + UDP | cytosol | 2.4.1.- | JXSPA_RS23005 | -
glucosyltransferase II (LPS core synthesis) | galactosyl-glucosyl-inner core oligosaccharide lipid A + UDPglucose -> glucosyl-galactosyl-glucosyl-inner core oligosaccharide lipid A + H+ + UDP | cytosol | 2.4.1.- | - | -
glucosyltransferase III (LPS core synthesis) | glucosyl-galactosyl-glucosyl-inner core oligosaccharide lipid A + UDPglucose -> glucosyl-glucosyl-galactosyl-glucosyl-inner core oligosaccharide lipid A + H+ + UDP | cytosol | 2.4.1.- | - | -
heptosyltransferase IV (LPS core synthesis) | ADP-L-glycero-D-manno-heptose + glucosyl-glucosyl-galactosyl-glucosyl-inner core oligosaccharide lipid A -> ADP + core oligosaccharide lipid A + H+ | cytosol | 2.4.1.56 | JXSPA_RS22980 | -
3-deoxy-D-manno-octulosonic acid transferase | CMP-3-deoxy-D-manno-octulosonate + 2,3,23-Tetrakis(beta-hydroxymyristoyl)-D-glucosaminyl-1,6-beta-D-glucosamine 1,4-bisphosphate -> CMP + H+ + KDO-lipid IV(A) | cytosol | 2.4.99.12 | - | -
sedoheptulose 7-phosphate isomerase (reversible) | Sedoheptulose 7-phosphate <-> D-Glycero-D-manno-heptose 7-phosphate | cytosol | 5.3.1.- | - | -
D-glycero-D-manno-heptose 7-phosphate kinase | ATP + D-Glycero-D-manno-heptose 7-phosphate -> ADP + D-Glycero-D-manno-heptose 1,7-bisphosphate + H+ | cytosol | 2.7.1.167, 2.7.7.70 | - | -
D-glycero-D-manno-heptose 1,7-bisphosphate phosphatase | D-Glycero-D-manno-heptose 1,7-bisphosphate + H2O -> D-Glycero-D-manno-heptose 1-phosphate + phosphate | cytosol | 3.1.3.82, 3.1.3.83 | JXSPA_RS08080 | -
D-glycero-D-manno-hepose 1-phosphate adenyltransferase | ATP + D-Glycero-D-manno-heptose 1-phosphate + H+ -> ADP-D-glycero-D-manno-heptose + Diphosphate | cytosol | 2.7.1.167, 2.7.7.70 | - | -
ADP-D-glycero-D-manno-heptose epimerase | ADP-D-glycero-D-manno-heptose -> ADP-L-glycero-D-manno-heptose | cytosol | 5.1.3.20 | - | -
dTDP-4-dehydrorhamnose reductase, reversible | dTDP-4-dehydro-6-deoxy-L-mannose(2-) + H+ + NADPH <-> dTDP-L-rhamnose + NADP+ | cytosol | 1.1.1.133 | JXSPA_RS10380 | -
UDP-3-O-acetylglucosamine deacetylase | H2O + UDP-3-O-(3-hydroxytetradecanoyl)-N-acetylglucosamine -> Acetate + UDP-3-O-(3-hydroxytetradecanoyl)-D-glucosamine | cytosol | 3.5.1.108 | JXSPA_RS07515 | -
UDP-3-O-(3-hydroxymyristoyl)glucosamine acyltransferase | (R)-3-Hydroxytetradecanoyl-[acyl-carrier protein] + UDP-3-O-(3-hydroxytetradecanoyl)-D-glucosamine -> acyl carrier protein + H+ + UDP-2,3-bis(3-hydroxytetradecanoyl)glucosamine | cytosol | 2.3.1.191 | JXSPA_RS07975 | -
Lipid A disaccaride synthase | 2,3-Bis(3-hydroxytetradecanoyl)-beta-D-glucosaminyl 1-phosphate + UDP-2,3-bis(3-hydroxytetradecanoyl)glucosamine -> H+ + Lipid A Disaccharide + UDP | cytosol | 2.4.1.182 | JXSPA_RS07990 | -
Tetraacyldisaccharide 4kinase | ATP + Lipid A Disaccharide -> ADP + H+ + 2,3,23-Tetrakis(beta-hydroxymyristoyl)-D-glucosaminyl-1,6-beta-D-glucosamine 1,4-bisphosphate | cytosol | 2.7.1.130 | JXSPA_RS15020 | -
UDP-sugar hydrolase | H2O + UDP-2,3-bis(3-hydroxytetradecanoyl)glucosamine -> 2 H+ + 2,3-Bis(3-hydroxytetradecanoyl)-beta-D-glucosaminyl 1-phosphate + UMP | cytosol | 3.6.1.45 | JXSPA_RS16720 | -